One subsystem of EMBL GEMs Comamonas aquatica CJG, a genome-scale metabolic model of Comamonas aquatica CJG: 11 reactions and 3 genes.
The model file names no subsystems; reactions are grouped by the subsystem or pathway that their identifiers have in BiGG, VMH, KEGG or MetaCyc, so a group may be only a fragment of its pathway.

1. 2 aminoadipate transaminase, EC 2.6.1.39
   L-Glutamate + 2 Oxoadipate ⇌ 2-Oxoglutarate + L 2 Aminoadipate  (cytosol)

2. D Lysine2 oxoglutarate aminotransferase
   2-Oxoglutarate + D-Lysine ⇌ D-Glutamate + 6-Amino-2-oxohexanoate  (cytosol)

3. PPD2CSPp spontaneous cyclization reaction
   6-Amino-2-oxohexanoate ⇌ H2O + Delta1-Piperideine-2-carboxylate  (cytosol)

4. L PipecolateNADP 2 oxidoreductase, EC 1.5.1.21
   H+ + Nicotinamide adenine dinucleotide phosphate - reduced + Delta1-Piperideine-2-carboxylate → Nicotinamide adenine dinucleotide phosphate + L-Pipecolate  (cytosol)

5. L Pipecolateoxygen 1 6 oxidoreductase, EC 1.5.3.7
   O2 + L-Pipecolate → H+ + Hydrogen peroxide + 2,3,4,5-Tetrahydropyridine-2-carboxylate  (cytosol)

6. AAPSAS, EC 1.2.1.31, 1.4.1.18
   H+ + H2O + 2,3,4,5-Tetrahydropyridine-2-carboxylate ⇌ L 2 Aminoadipate 6 semialdehyde  (cytosol)

7. L-aminoadipate-semialdehyde dehydrogenase (NADH), EC 1.2.1.31
   H2O + Nicotinamide adenine dinucleotide + L 2 Aminoadipate 6 semialdehyde → 2 H+ + Nicotinamide adenine dinucleotide - reduced + L 2 Aminoadipate  (cytosol)

8. Lysine racemase, EC 5.1.1.9
   L-Lysine ⇌ D-Lysine  (cytosol)

9. 2 Oxoadipatelipoamde 2 oxidoreductase decarboxylating and acceptor succinylating, EC 1.2.4.2
   H+ + 2 Oxoadipate + Lipoamide → CO2 + S-Glutaryldihydrolipoamide  (cytosol)
   Genes: odhB [WP_042418532_1]

10. Glutaryl CoAdihydrolipoamide S succinyltransferase, EC 2.3.1.61
   Coenzyme A + S-Glutaryldihydrolipoamide → Dihydrolipoamide + Glutaryl-CoA  (cytosol)
   Genes: WP_045266847.1

11. Glutaryl-CoA dehydrogenase (citosol), EC 1.3.99.7
   Flavin adenine dinucleotide oxidized + H+ + Glutaryl-CoA → Crotonoyl-CoA + CO2 + Flavin adenine dinucleotide reduced  (cytosol)
   Genes: KAQ61_RS11125 [WP_042413955_1]

Subsystem: Lysine metabolism